# One carbon pool by folate - Bdellovibrio sp. KM01
KEGG pathway bdk00670
Organism: Bdellovibrio sp. KM01 (Prokaryotes > Bacteria > Bdellovibrionota > Bdellovibrio)
Derived from the reference map by orthology, which does not show that the pathway is active here.
Class: Metabolism > Metabolism of cofactors and vitamins

C1-unit interconversion, prokaryotes (module M00140, partly present):
(1) Tetrahydrofolate <=> 5,10-Methylenetetrahydrofolate. 5,10-Methylenetetrahydrofolate + Glycine + H2O <=> Tetrahydrofolate + L-Serine (R00945, EC 2.1.2.1). Catalysed by glycine hydroxymethyltransferase: HW988_09580.
(2) 5,10-Methylenetetrahydrofolate <=> 5,10-Methenyltetrahydrofolate. 5,10-Methylenetetrahydrofolate + NADP+ <=> 5,10-Methenyltetrahydrofolate + NADPH (R01220, EC 1.5.1.5). Catalysed by methylenetetrahydrofolate dehydrogenase (NADP+) / methenyltetrahydrofolate cyclohydrolase: folD (HW988_02865).
(3) 5,10-Methenyltetrahydrofolate <=> 10-Formyltetrahydrofolate. 5,10-Methenyltetrahydrofolate + H2O <=> 10-Formyltetrahydrofolate + H+ (R01655, EC 3.5.4.9). Catalysed by methylenetetrahydrofolate dehydrogenase (NADP+) / methenyltetrahydrofolate cyclohydrolase: folD.
(4) 10-Formyltetrahydrofolate <=> Tetrahydrofolate. Reaction R00943. No gene is listed for this step.

Further reactions:
* Tetrahydrofolate <=> 5,10-Methylenetetrahydrofolate. [Protein]-S8-aminomethyldihydrolipoyllysine + Tetrahydrofolate <=> Dihydrolipoylprotein + 5,10-Methylenetetrahydrofolate + Ammonia (R04125, EC 2.1.2.10). Catalysed by glycine cleavage system T protein (aminomethyltransferase): gcvT (HW988_15965).
* 5,10-Methylenetetrahydrofolate <=> Dihydrofolate. dUMP + 5,10-Methylenetetrahydrofolate <=> Dihydrofolate + dTMP (R02101, EC 2.1.1.45). Catalysed by thymidylate synthase: HW988_03125.
* Dihydrofolate <=> Tetrahydrofolate. Tetrahydrofolate + NAD+ <=> Dihydrofolate + NADH + H+ (R00936, EC 1.5.1.3). Catalysed by dihydrofolate reductase: HW988_03120.
* Dihydrofolate <=> Tetrahydrofolate. Tetrahydrofolate + NADP+ <=> Dihydrofolate + NADPH + H+ (R00939, EC 1.5.1.3). Catalysed by dihydrofolate reductase: HW988_03120.
* 5,10-Methenyltetrahydrofolate => Folinic acid. Folinic acid <=> 5,10-Methenyltetrahydrofolate + H2O (R02300, EC 2.1.2.10). Catalysed by glycine cleavage system T protein (aminomethyltransferase): gcvT.
* Folinic acid => 5,10-Methenyltetrahydrofolate. ATP + Folinic acid + H+ <=> ADP + Orthophosphate + 5,10-Methenyltetrahydrofolate (R02301, EC 6.3.3.2). Catalysed by 5-formyltetrahydrofolate cyclo-ligase: HW988_13435.
* 5,10-Methenyltetrahydrofolate => Tetrahydrofolate. 5'-Phosphoribosylglycinamide + 5,10-Methenyltetrahydrofolate + H2O <=> 5'-Phosphoribosyl-N-formylglycinamide + Tetrahydrofolate (R04326, EC 2.1.2.2). Catalysed by phosphoribosylglycinamide formyltransferase 1: HW988_07830.
* 10-Formyltetrahydrofolate => Tetrahydrofolate. L-Methionyl-tRNA + 10-Formyltetrahydrofolate <=> Tetrahydrofolate + N-Formylmethionyl-tRNA (R03940, EC 2.1.2.9). Catalysed by methionyl-tRNA formyltransferase: HW988_05555, HW988_00485.
* 10-Formyltetrahydrofolate <=> Tetrahydrofolate. 10-Formyltetrahydrofolate + 5'-Phosphoribosylglycinamide <=> Tetrahydrofolate + 5'-Phosphoribosyl-N-formylglycinamide (R04325, EC 2.1.2.2). Catalysed by phosphoribosylglycinamide formyltransferase 1: HW988_07830.
* 10-Formyltetrahydrofolate <=> Tetrahydrofolate. 10-Formyltetrahydrofolate + 1-(5'-Phosphoribosyl)-5-amino-4-imidazolecarboxamide <=> Tetrahydrofolate + 1-(5'-Phosphoribosyl)-5-formamido-4-imidazolecarboxamide (R04560, EC 2.1.2.3). Catalysed by phosphoribosylaminoimidazolecarboxamide formyltransferase / IMP cyclohydrolase: purH (HW988_07845).
* Folate => Tetrahydrofolate. Tetrahydrofolate + 2 NAD+ <=> Folate + 2 NADH + 2 H+ (R00937, EC 1.5.1.3). Catalysed by dihydrofolate reductase: HW988_03120.
* Folate => Tetrahydrofolate. Tetrahydrofolate + 2 NADP+ <=> Folate + 2 NADPH + 2 H+ (R00940, EC 1.5.1.3). Catalysed by dihydrofolate reductase: HW988_03120.
* Folate <=> Dihydrofolate. Dihydrofolate + NAD+ <=> Folate + NADH + H+ (R02235, EC 1.5.1.3). Catalysed by dihydrofolate reductase: HW988_03120.
* Folate <=> Dihydrofolate. Dihydrofolate + NADP+ <=> Folate + NADPH + H+ (R02236, EC 1.5.1.3). Catalysed by dihydrofolate reductase: HW988_03120.

Modules complete in this genome:
* Cysteine biosynthesis, homocysteine + serine => cysteine (M00338)
* Glycine cleavage system (M00621)
